Pathogenic Escherichia coli infection - Salmonella enterica subsp. enterica serovar Heidelberg B182
KEGG pathway shb05130
Organism: Salmonella enterica subsp. enterica serovar Heidelberg B182 (Prokaryotes > Bacteria > Enterobacteria > Salmonella)
Projected from a reference pathway through KEGG orthologs, so not all of it need apply to this organism.
Class: Human Diseases > Infectious disease: bacterial

Genes
SU5_01909: NAD-dependent glyceraldehyde-3-phosphate dehydrogenase [K00134; EC 1.2.1.12]
SU5_02023: Type III secretion protein SsaG [K03221]
SU5_03354: Type III secretion cytoplasmic protein (YscF) [K03221]
SU5_03353: Type III secretion system protein [K22487]
